One subsystem of 259.5 (emmamglass/ProbioticsAndWomensHealth), a genome-scale metabolic model of Sphingobacterium thalpophilum: 29 reactions and 13 genes.
The model file names no subsystems; reactions are grouped by the subsystem or pathway that their identifiers have in BiGG, VMH, KEGG or MetaCyc, so a group may be only a fragment of its pathway.
The model names genes by KEGG entries, such as stha:NCTC11429_01394. These are probably homologs, not this organism's own genes.

reaction | equation | compartment | EC | gene rule | PMID
Trichloroethanol:NAD+ oxidoreductase | Chloral hydrate + NADH + H+ <=> Trichloroethanol + H2O + NAD | cytosol | 1.1.1.1 | stha:NCTC11429_01394 or hya:HY04AAS1_1631 or stha:NCTC11429_02458 or bpe:BP0777 or pek:FFJ24_001340 or mch:Mchl_3368 or ncl:C5F47_08205 or bcf:bcf_17305 or btk:BT9727_0165 | -
glutathione-S-transferase | 2,3-Epoxyaflatoxin B1 + GSH <=> Aflatoxin B1exo-8,9-epoxide-GSH | cytosol | 2.5.1.18 | ppul:RO07_15640 or ges:VT84_03795 or hsi:BOX17_13615 | -
1,1-Dichloroethylene-Epoxide:Glutathione S-(Chloroepoxyethyl)Transferase [2-(S-Glutathionyl)Acetyl-Chloride-Forming] | 2,2-Dichlorooxirane + GSH <=> 2-(S-Glutathionyl)acetyl chloride + H+ + Cl- | cytosol | 2.5.1.18 | ppul:RO07_15640 or ges:VT84_03795 or hsi:BOX17_13615 | -
Trichloroethene:Glutathione S-(1,2-Dichlorovinyl)Transferase | TCE + GSH <=> DCVG + H+ + Cl- | cytosol | 2.5.1.18 | ppul:RO07_15640 or ges:VT84_03795 or hsi:BOX17_13615 | -
2-(S-Glutathionyl)Acetyl-Chloride:Glutathione 2-(S-Glutathionyl)Acetyltransferase | GSH + 2-(S-Glutathionyl)acetyl chloride <=> 2-(S-Glutathionyl)acetyl glutathione + H+ + Cl- | cytosol | 2.5.1.18 | ppul:RO07_15640 or ges:VT84_03795 or hsi:BOX17_13615 | -
Chloroacetyl-Chloride:Glutathione S-Chloroacetyltransferase | Chloroacetyl chloride + GSH <=> S-(2-Chloroacetyl)glutathione + H+ + Cl- | cytosol | 2.5.1.18 | ppul:RO07_15640 or ges:VT84_03795 or hsi:BOX17_13615 | -
1-Nitro-5-Hydroxy-6-Glutathionyl-5,6-Dihydronaphthalene Glutathione-Lyase (Epoxide-Forming) | 1-Nitronaphthalene-5,6-oxide + GSH <=> 1-Nitro-5-hydroxy-6-glutathionyl-5,6-dihydronaphthalene | cytosol | 2.5.1.18 | ppul:RO07_15640 or ges:VT84_03795 or hsi:BOX17_13615 | -
1-Nitro-7-Hydroxy-8-Glutathionyl-7,8-Dihydronaphthalene Glutathione-Lyase (Epoxide-Forming) | 1-Nitronaphthalene-7,8-oxide + GSH <=> 1-Nitro-7-hydroxy-8-glutathionyl-7,8-dihydronaphthalene | cytosol | 2.5.1.18 | ppul:RO07_15640 or ges:VT84_03795 or hsi:BOX17_13615 | -
2,3-Dihydro-2-S-Glutathionyl-3-Hydroxy Bromobenzene Glutathione-Lyase (Epoxide-Forming) | Bromobenzene-2,3-oxide + GSH <=> 2,3-Dihydro-2-S-glutathionyl-3-hydroxy bromobenzene | cytosol | 2.5.1.18 | ppul:RO07_15640 or ges:VT84_03795 or hsi:BOX17_13615 | -
(1S)-Hydroxy-(2S)-Glutathionyl-1,2-Dihydronaphthalene Glutathione-Lyase (Epoxide-Forming) | (1S,2R)-Naphthalene epoxide + GSH <=> (1S)-Hydroxy-(2S)-glutathionyl-1,2-dihydronaphthalene | cytosol | 2.5.1.18 | ppul:RO07_15640 or ges:VT84_03795 or hsi:BOX17_13615 | -
S-(2,2-Dichloro-1-Hydroxy)Ethyl-Glutathione 2,2-Dichloroacetaldehyde-Lyase (Glutathione-Forming) | 2,2-Dichloroacetaldehyde + GSH <=> S-(2,2-Dichloro-1-hydroxy)ethyl glutathione | cytosol | 2.5.1.18 | ppul:RO07_15640 or ges:VT84_03795 or hsi:BOX17_13615 | -
4,5-Dihydro-4-Hydroxy-5-S-Glutathionyl-Benzo[A]Pyrene Glutathione-Lyase (Epoxide-Forming) | Benzo[a]pyrene-4,5-oxide + GSH <=> 4,5-Dihydro-4-hydroxy-5-S-glutathionyl-benzo[a]pyrene | cytosol | 2.5.1.18 | ppul:RO07_15640 or ges:VT84_03795 or hsi:BOX17_13615 | -
2-Bromoacetaldehyde:Glutathione S-(Formylmethyl)Transferase | 2-Bromoacetaldehyde + GSH <=> HBr + S-(Formylmethyl)glutathione + H+ | cytosol | 2.5.1.18 | ppul:RO07_15640 or ges:VT84_03795 or hsi:BOX17_13615 | -
1,2-Dibromoethane:Glutathione Ethylenetransferase | 1,2-Dibromoethane + GSH <=> Glutathione episulfonium ion + H+ + 2 HBr | cytosol | 2.5.1.18 | ppul:RO07_15640 or ges:VT84_03795 or hsi:BOX17_13615 | -
(1R)-Glutathionyl-(2R)-Hydroxy-1,2-Dihydronaphthalene Glutathione-Lyase (Epoxide-Forming) | GSH + (1S,2R)-Naphthalene epoxide <=> (1R)-Glutathionyl-(2R)-hydroxy-1,2-dihydronaphthalene | cytosol | 2.5.1.18 | ppul:RO07_15640 or ges:VT84_03795 or hsi:BOX17_13615 | -
3,4-Dihydro-3-Hydroxy-4-S-Glutathionyl Bromobenzene Glutathione-Lyase (Epoxide-Forming) | Bromobenzene-3,4-oxide + GSH <=> 3,4-Dihydro-3-hydroxy-4-S-glutathionyl bromobenzene | cytosol | 2.5.1.18 | ppul:RO07_15640 or ges:VT84_03795 or hsi:BOX17_13615 | -
1-Nitro-5-Glutathionyl-6-Hydroxy-5,6-Dihydronaphthalene Glutathione-Lyase (Epoxide-Forming) | GSH + 1-Nitronaphthalene-5,6-oxide <=> 1-Nitro-5-glutathionyl-6-hydroxy-5,6-dihydronaphthalene | cytosol | 2.5.1.18 | ppul:RO07_15640 or ges:VT84_03795 or hsi:BOX17_13615 | -
(1R)-Hydroxy-(2R)-Glutathionyl-1,2-Dihydronaphthalene Glutathione-Lyase (Epoxide-Forming) | (1R,2S)-Naphthalene epoxide + GSH <=> (1R)-Hydroxy-(2R)-glutathionyl-1,2-dihydronaphthalene | cytosol | 2.5.1.18 | ppul:RO07_15640 or ges:VT84_03795 or hsi:BOX17_13615 | -
1-Nitro-7-Glutathionyl-8-Hydroxy-7,8-Dihydronaphthalene Glutathione-Lyase (Epoxide-Forming) | GSH + 1-Nitronaphthalene-7,8-oxide <=> 1-Nitro-7-glutathionyl-8-hydroxy-7,8-dihydronaphthalene | cytosol | 2.5.1.18 | ppul:RO07_15640 or ges:VT84_03795 or hsi:BOX17_13615 | -
bromobenzene-3,4-oxide hydrolase | H2O + Bromobenzene-3,4-oxide <=> Bromobenzene-3,4-dihydrodiol | cytosol | 3.3.2.9 | fal:FRAAL1691 | -
(1R,2S)-naphthalene 1,2-oxide hydrolase | H2O + (1R,2S)-Naphthalene epoxide <=> trans-1,2-Dihydronaphthalene-1,2-diol | cytosol | 3.3.2.9 | fal:FRAAL1691 | -
epoxide hydrolase | H2O + 2,3-Epoxyaflatoxin B1 <=> Aflatoxin B1 diol | cytosol | 3.3.2.9 | fal:FRAAL1691 | -
microsomal epoxide hydrolase | 1a,11b-Dihydro-4,9-dimethylbenz[a]anthra[3,4-b]oxirene + H2O <=> trans-3,4-Dihydro-3,4-dihydroxy-7,12-dimethylbenz[a]anthracene | cytosol | 3.3.2.9 | fal:FRAAL1691 | -
(1S,2R)-naphthalene 1,2-oxide hydrolase | H2O + (1S,2R)-Naphthalene epoxide <=> 1,2-Dihydronaphthalene-1,2-diol | cytosol | 3.3.2.9 | fal:FRAAL1691 | -
benzo[a]pyrene-7,8-oxide hydrolase | Benzo[a]pyrene-7,8-oxide + H2O <=> Benzo[a]pyrene-cis-7,8-dihydrodiol | cytosol | 3.3.2.9 | fal:FRAAL1691 | -
7,8-dihydro-7-hydroxy-8-S-glutathionyl-benzo[a]pyrene hydrolase | Benzo[a]pyrene-cis-7,8-dihydrodiol + GSH <=> 7,8-Dihydro-7-hydroxy-8-S-glutathionyl-benzo[a]pyrene + H2O | cytosol | 2.5.1.18 | ppul:RO07_15640 or ges:VT84_03795 or hsi:BOX17_13615 | -
1-nitronaphthalene-5,6-oxide hydrolase | H2O + 1-Nitronaphthalene-5,6-oxide <=> 1,2-Dihydro-5-nitro-1,2-naphthalenediol | cytosol | 3.3.2.9 | fal:FRAAL1691 | -
microsomal epoxide hydrolase | 7,12-Dimethylbenz[a]anthracene 5,6-oxide + H2O <=> trans-5,6-Dihydro-5,6-dihydroxy-7,12-dimethylbenz[a]anthracene | cytosol | 3.3.2.9 | fal:FRAAL1691 | -
bromobenzene-2,3-oxide hydrolase | H2O + Bromobenzene-2,3-oxide <=> Bromobenzene-2,3-dihydrodiol | cytosol | 3.3.2.9 | fal:FRAAL1691 | -

Genes: stha:NCTC11429_01394, hya:HY04AAS1_1631, stha:NCTC11429_02458, bpe:BP0777, pek:FFJ24_001340, mch:Mchl_3368, ncl:C5F47_08205, bcf:bcf_17305, btk:BT9727_0165, ppul:RO07_15640, ges:VT84_03795, hsi:BOX17_13615, fal:FRAAL1691

Subsystem: Metabolism of xenobiotics by cytochrome P450